# Teichoic acid biosynthesis - Acinetobacter baumannii AC29
KEGG pathway abw00552
Organism: Acinetobacter baumannii AC29 (Prokaryotes > Bacteria > other Gammaproteobacteria > Acinetobacter)
Projected from a reference pathway through KEGG orthologs, so not all of it need apply to this organism.
Class: Metabolism > Glycan biosynthesis and metabolism

Reactions:
  di-trans,poly-cis-Undecaprenyl diphosphate => di-trans,poly-cis-Undecaprenyl phosphate. di-trans,poly-cis-Undecaprenyl diphosphate + H2O <=> di-trans,poly-cis-Undecaprenyl phosphate + Orthophosphate (R05627, EC 3.6.1.27). Catalysed by undecaprenyl-diphosphatase: BL01_05410; undecaprenyl-diphosphatase: BL01_17045, BL01_14935.
